Pathway: Metabolic pathways - Patella vulgata (common limpet) (part 1 of 10)
KEGG pathway pvul01100
Organism: Patella vulgata (common limpet) (Eukaryotes > Animals > other Protostomes > Mollusks)
Genes are placed on KEGG's reference pathway by orthology. The organism may not use every step.
Only part of this genome's gene assignments is listed here.
Class: Pathway map

Fatty acid biosynthesis, elongation (module M00083, complete in this genome)
(1) Acetyl-[acyl-carrier protein] + Malonyl-[acyl-carrier protein] <=> Acetoacetyl-[acp]. Acetyl-[acyl-carrier protein] + Malonyl-[acyl-carrier protein] <=> Acetoacetyl-[acp] + CO2 + Acyl-carrier protein (R04355, EC 2.3.1.179, 2.3.1.85). Catalysed by fatty acid synthase, animal type: 126811337; 3-oxoacyl-[acyl-carrier-protein] synthase II: 126824664.
(2) Acetoacetyl-[acp] <=> (3R)-3-Hydroxybutanoyl-[acyl-carrier protein]. (3R)-3-Hydroxybutanoyl-[acyl-carrier protein] + NADP+ <=> Acetoacetyl-[acp] + NADPH + H+ (R04533, EC 2.3.1.85). Catalysed by fatty acid synthase, animal type: 126811337.
(3) (3R)-3-Hydroxybutanoyl-[acyl-carrier protein] <=> But-2-enoyl-[acyl-carrier protein]. (3R)-3-Hydroxybutanoyl-[acyl-carrier protein] <=> But-2-enoyl-[acyl-carrier protein] + H2O (R04428, EC 2.3.1.85). Catalysed by fatty acid synthase, animal type: 126811337.
(4) But-2-enoyl-[acyl-carrier protein] <=> Butyryl-[acp]. Butyryl-[acp] + NADP+ <=> But-2-enoyl-[acyl-carrier protein] + NADPH + H+ (R04430, EC 2.3.1.85, 1.3.1.-). Catalysed by fatty acid synthase, animal type: 126811337; mitochondrial enoyl-[acyl-carrier protein] reductase / trans-2-enoyl-CoA reductase: 126809800.
(5) Butyryl-[acp] + Malonyl-[acyl-carrier protein] <=> 3-Oxohexanoyl-[acp]. Butyryl-[acp] + Malonyl-[acyl-carrier protein] <=> 3-Oxohexanoyl-[acp] + CO2 + Acyl-carrier protein (R04952, EC 2.3.1.179, 2.3.1.85). Catalysed by fatty acid synthase, animal type: 126811337; 3-oxoacyl-[acyl-carrier-protein] synthase II: 126824664.
(6) 3-Oxohexanoyl-[acp] <=> (3R)-3-Hydroxyhexanoyl-[acyl-carrier protein]. (3R)-3-Hydroxyhexanoyl-[acyl-carrier protein] + NADP+ <=> 3-Oxohexanoyl-[acp] + NADPH + H+ (R04953, EC 2.3.1.85). Catalysed by fatty acid synthase, animal type: 126811337.
(7) (3R)-3-Hydroxyhexanoyl-[acyl-carrier protein] <=> trans-Hex-2-enoyl-[acp]. (3R)-3-Hydroxyhexanoyl-[acyl-carrier protein] <=> trans-Hex-2-enoyl-[acp] + H2O (R04954, EC 2.3.1.85). Catalysed by fatty acid synthase, animal type: 126811337.
(8) trans-Hex-2-enoyl-[acp] <=> Hexanoyl-[acp]. Hexanoyl-[acp] + NADP+ <=> trans-Hex-2-enoyl-[acp] + NADPH + H+ (R04956, EC 2.3.1.85, 1.3.1.-). Catalysed by fatty acid synthase, animal type: 126811337; mitochondrial enoyl-[acyl-carrier protein] reductase / trans-2-enoyl-CoA reductase: 126809800.
(9) Hexanoyl-[acp] + Malonyl-[acyl-carrier protein] <=> 3-Oxooctanoyl-[acp]. Hexanoyl-[acp] + Malonyl-[acyl-carrier protein] <=> 3-Oxooctanoyl-[acp] + CO2 + Acyl-carrier protein (R04957, EC 2.3.1.179, 2.3.1.85). Catalysed by fatty acid synthase, animal type: 126811337; 3-oxoacyl-[acyl-carrier-protein] synthase II: 126824664.
(10) 3-Oxooctanoyl-[acp] <=> (3R)-3-Hydroxyoctanoyl-[acyl-carrier protein]. (3R)-3-Hydroxyoctanoyl-[acyl-carrier protein] + NADP+ <=> 3-Oxooctanoyl-[acp] + NADPH + H+ (R04536, EC 2.3.1.85). Catalysed by fatty acid synthase, animal type: 126811337.
(11) (3R)-3-Hydroxyoctanoyl-[acyl-carrier protein] <=> trans-Oct-2-enoyl-[acp]. (3R)-3-Hydroxyoctanoyl-[acyl-carrier protein] <=> trans-Oct-2-enoyl-[acp] + H2O (R04537, EC 2.3.1.85). Catalysed by fatty acid synthase, animal type: 126811337.
(12) trans-Oct-2-enoyl-[acp] <=> Octanoyl-[acp]. Octanoyl-[acp] + NADP+ <=> trans-Oct-2-enoyl-[acp] + NADPH + H+ (R04959, EC 2.3.1.85, 1.3.1.-). Catalysed by fatty acid synthase, animal type: 126811337; mitochondrial enoyl-[acyl-carrier protein] reductase / trans-2-enoyl-CoA reductase: 126809800.
(13) Octanoyl-[acp] + Malonyl-[acyl-carrier protein] <=> 3-Oxodecanoyl-[acp]. Octanoyl-[acp] + Malonyl-[acyl-carrier protein] <=> 3-Oxodecanoyl-[acp] + CO2 + Acyl-carrier protein (R04960, EC 2.3.1.179, 2.3.1.85). Catalysed by fatty acid synthase, animal type: 126811337; 3-oxoacyl-[acyl-carrier-protein] synthase II: 126824664.
(14) 3-Oxodecanoyl-[acp] <=> (3R)-3-Hydroxydecanoyl-[acyl-carrier protein]. (3R)-3-Hydroxydecanoyl-[acyl-carrier protein] + NADP+ <=> 3-Oxodecanoyl-[acp] + NADPH (R04534, EC 2.3.1.85). Catalysed by fatty acid synthase, animal type: 126811337.
(15) (3R)-3-Hydroxydecanoyl-[acyl-carrier protein] <=> trans-Dec-2-enoyl-[acp]. (3R)-3-Hydroxydecanoyl-[acyl-carrier protein] <=> trans-Dec-2-enoyl-[acp] + H2O (R04535, EC 2.3.1.85). Catalysed by fatty acid synthase, animal type: 126811337.
(16) trans-Dec-2-enoyl-[acp] <=> Decanoyl-[acp]. Decanoyl-[acp] + NADP+ <=> trans-Dec-2-enoyl-[acp] + NADPH + H+ (R04962, EC 2.3.1.85, 1.3.1.-). Catalysed by fatty acid synthase, animal type: 126811337; mitochondrial enoyl-[acyl-carrier protein] reductase / trans-2-enoyl-CoA reductase: 126809800.
(17) Decanoyl-[acp] + Malonyl-[acyl-carrier protein] <=> 3-Oxododecanoyl-[acp]. Decanoyl-[acp] + Malonyl-[acyl-carrier protein] <=> 3-Oxododecanoyl-[acp] + CO2 + Acyl-carrier protein (R04963, EC 2.3.1.179, 2.3.1.85). Catalysed by fatty acid synthase, animal type: 126811337; 3-oxoacyl-[acyl-carrier-protein] synthase II: 126824664.
(18) 3-Oxododecanoyl-[acp] <=> (3R)-3-Hydroxydodecanoyl-[acyl-carrier protein]. (3R)-3-Hydroxydodecanoyl-[acyl-carrier protein] + NADP+ <=> 3-Oxododecanoyl-[acp] + NADPH + H+ (R04964, EC 2.3.1.85). Catalysed by fatty acid synthase, animal type: 126811337.
(19) (3R)-3-Hydroxydodecanoyl-[acyl-carrier protein] <=> trans-Dodec-2-enoyl-[acp]. (3R)-3-Hydroxydodecanoyl-[acyl-carrier protein] <=> trans-Dodec-2-enoyl-[acp] + H2O (R04965, EC 2.3.1.85). Catalysed by fatty acid synthase, animal type: 126811337.
(20) trans-Dodec-2-enoyl-[acp] <=> Dodecanoyl-[acyl-carrier protein]. Dodecanoyl-[acyl-carrier protein] + NADP+ <=> trans-Dodec-2-enoyl-[acp] + NADPH + H+ (R04725, EC 2.3.1.85, 1.3.1.-). Catalysed by fatty acid synthase, animal type: 126811337; mitochondrial enoyl-[acyl-carrier protein] reductase / trans-2-enoyl-CoA reductase: 126809800.
(21) Dodecanoyl-[acyl-carrier protein] + Malonyl-[acyl-carrier protein] <=> 3-Oxotetradecanoyl-[acp]. Dodecanoyl-[acyl-carrier protein] + Malonyl-[acyl-carrier protein] <=> 3-Oxotetradecanoyl-[acp] + CO2 + Acyl-carrier protein (R04726, EC 2.3.1.179, 2.3.1.85). Catalysed by fatty acid synthase, animal type: 126811337; 3-oxoacyl-[acyl-carrier-protein] synthase II: 126824664.
(22) 3-Oxotetradecanoyl-[acp] <=> (3R)-3-Hydroxytetradecanoyl-[acyl-carrier protein]. (3R)-3-Hydroxytetradecanoyl-[acyl-carrier protein] + NADP+ <=> 3-Oxotetradecanoyl-[acp] + NADPH + H+ (R04566, EC 2.3.1.85). Catalysed by fatty acid synthase, animal type: 126811337.
(23) (3R)-3-Hydroxytetradecanoyl-[acyl-carrier protein] <=> trans-Tetradec-2-enoyl-[acp]. (3R)-3-Hydroxytetradecanoyl-[acyl-carrier protein] <=> trans-Tetradec-2-enoyl-[acp] + H2O (R04568, EC 2.3.1.85). Catalysed by fatty acid synthase, animal type: 126811337.
(24) trans-Tetradec-2-enoyl-[acp] <=> Tetradecanoyl-[acp]. Tetradecanoyl-[acp] + NADP+ <=> trans-Tetradec-2-enoyl-[acp] + NADPH + H+ (R04967, EC 2.3.1.85, 1.3.1.-). Catalysed by fatty acid synthase, animal type: 126811337; mitochondrial enoyl-[acyl-carrier protein] reductase / trans-2-enoyl-CoA reductase: 126809800.
(25) Tetradecanoyl-[acp] + Malonyl-[acyl-carrier protein] <=> 3-Oxohexadecanoyl-[acp]. Tetradecanoyl-[acp] + Malonyl-[acyl-carrier protein] <=> 3-Oxohexadecanoyl-[acp] + CO2 + Acyl-carrier protein (R04968, EC 2.3.1.179, 2.3.1.85). Catalysed by fatty acid synthase, animal type: 126811337; 3-oxoacyl-[acyl-carrier-protein] synthase II: 126824664.
(26) 3-Oxohexadecanoyl-[acp] <=> (3R)-3-Hydroxypalmitoyl-[acyl-carrier protein]. (3R)-3-Hydroxypalmitoyl-[acyl-carrier protein] + NADP+ <=> 3-Oxohexadecanoyl-[acp] + NADPH + H+ (R04543, EC 2.3.1.85). Catalysed by fatty acid synthase, animal type: 126811337.
(27) (3R)-3-Hydroxypalmitoyl-[acyl-carrier protein] <=> trans-Hexadec-2-enoyl-[acp]. (3R)-3-Hydroxypalmitoyl-[acyl-carrier protein] <=> trans-Hexadec-2-enoyl-[acp] + H2O (R04544, EC 2.3.1.85). Catalysed by fatty acid synthase, animal type: 126811337.
(28) trans-Hexadec-2-enoyl-[acp] <=> Hexadecanoyl-[acp]. Hexadecanoyl-[acp] + NADP+ <=> trans-Hexadec-2-enoyl-[acp] + NADPH + H+ (R04970, EC 2.3.1.85, 1.3.1.-). Catalysed by fatty acid synthase, animal type: 126811337; mitochondrial enoyl-[acyl-carrier protein] reductase / trans-2-enoyl-CoA reductase: 126809800.

beta-Oxidation (module M00087, complete in this genome)
(1) Palmitoyl-CoA <=> trans-Hexadec-2-enoyl-CoA. Palmitoyl-CoA + FAD <=> trans-Hexadec-2-enoyl-CoA + FADH2 (R01279, EC 1.3.3.6, 1.3.8.7, 1.3.8.8, 1.3.8.9). Catalysed by acyl-CoA oxidase: 126832544; acyl-CoA dehydrogenase: 126827626; long-chain-acyl-CoA dehydrogenase: 126822511; very long chain acyl-CoA dehydrogenase: 126815130.
(2) trans-Hexadec-2-enoyl-CoA <=> (S)-3-Hydroxyhexadecanoyl-CoA. (S)-3-Hydroxyhexadecanoyl-CoA <=> trans-Hexadec-2-enoyl-CoA + H2O (R04738, EC 4.2.1.17). Catalysed by enoyl-CoA hydratase: 126811238; enoyl-CoA hydratase / 3-hydroxyacyl-CoA dehydrogenase / 3,2-trans-enoyl-CoA isomerase: 126831728; enoyl-CoA hydratase / long-chain 3-hydroxyacyl-CoA dehydrogenase: 126819774.
(3) (S)-3-Hydroxyhexadecanoyl-CoA <=> 3-Oxopalmitoyl-CoA. (S)-3-Hydroxyhexadecanoyl-CoA + NAD+ <=> 3-Oxopalmitoyl-CoA + NADH + H+ (R04737, EC 1.1.1.211, 1.1.1.35). Catalysed by 3-hydroxyacyl-CoA dehydrogenase: 126810127; enoyl-CoA hydratase / 3-hydroxyacyl-CoA dehydrogenase / 3,2-trans-enoyl-CoA isomerase: 126831728; enoyl-CoA hydratase / long-chain 3-hydroxyacyl-CoA dehydrogenase: 126819774.
(4) 3-Oxopalmitoyl-CoA <=> Tetradecanoyl-CoA + Acetyl-CoA. Tetradecanoyl-CoA + Acetyl-CoA <=> CoA + 3-Oxopalmitoyl-CoA (R03991, EC 2.3.1.16). Catalysed by acetyl-CoA acyltransferase 2: 126820316; acetyl-CoA acyltransferase: 126819783; acetyl-CoA acyltransferase 1: 126832699.
(5) Tetradecanoyl-CoA <=> trans-Tetradec-2-enoyl-CoA. Tetradecanoyl-CoA + FAD <=> trans-Tetradec-2-enoyl-CoA + FADH2 (R03990, EC 1.3.3.6, 1.3.8.7, 1.3.8.8, 1.3.8.9). Catalysed by acyl-CoA oxidase: 126832544; acyl-CoA dehydrogenase: 126827626; long-chain-acyl-CoA dehydrogenase: 126822511; very long chain acyl-CoA dehydrogenase: 126815130.
(6) trans-Tetradec-2-enoyl-CoA <=> (S)-3-Hydroxytetradecanoyl-CoA. (S)-3-Hydroxytetradecanoyl-CoA <=> trans-Tetradec-2-enoyl-CoA + H2O (R04740, EC 4.2.1.17). Catalysed by enoyl-CoA hydratase: 126811238; enoyl-CoA hydratase / 3-hydroxyacyl-CoA dehydrogenase / 3,2-trans-enoyl-CoA isomerase: 126831728; enoyl-CoA hydratase / long-chain 3-hydroxyacyl-CoA dehydrogenase: 126819774.
(7) (S)-3-Hydroxytetradecanoyl-CoA <=> 3-Oxotetradecanoyl-CoA. (S)-3-Hydroxytetradecanoyl-CoA + NAD+ <=> 3-Oxotetradecanoyl-CoA + NADH (R04739, EC 1.1.1.211, 1.1.1.35). Catalysed by 3-hydroxyacyl-CoA dehydrogenase: 126810127; enoyl-CoA hydratase / 3-hydroxyacyl-CoA dehydrogenase / 3,2-trans-enoyl-CoA isomerase: 126831728; enoyl-CoA hydratase / long-chain 3-hydroxyacyl-CoA dehydrogenase: 126819774.
(8) 3-Oxotetradecanoyl-CoA <=> Lauroyl-CoA + Acetyl-CoA. Lauroyl-CoA + Acetyl-CoA <=> CoA + 3-Oxotetradecanoyl-CoA (R03858, EC 2.3.1.16). Catalysed by acetyl-CoA acyltransferase 2: 126820316; acetyl-CoA acyltransferase: 126819783; acetyl-CoA acyltransferase 1: 126832699.
(9) Lauroyl-CoA <=> 2-trans-Dodecenoyl-CoA. Lauroyl-CoA + FAD <=> 2-trans-Dodecenoyl-CoA + FADH2 (R03857, EC 1.3.3.6, 1.3.8.7, 1.3.8.8). Catalysed by acyl-CoA oxidase: 126832544; acyl-CoA dehydrogenase: 126827626; long-chain-acyl-CoA dehydrogenase: 126822511.
(10) 2-trans-Dodecenoyl-CoA <=> (S)-3-Hydroxydodecanoyl-CoA. (S)-3-Hydroxydodecanoyl-CoA <=> 2-trans-Dodecenoyl-CoA + H2O (R04170, EC 4.2.1.17). Catalysed by enoyl-CoA hydratase: 126811238; enoyl-CoA hydratase / 3-hydroxyacyl-CoA dehydrogenase / 3,2-trans-enoyl-CoA isomerase: 126831728; enoyl-CoA hydratase / long-chain 3-hydroxyacyl-CoA dehydrogenase: 126819774.
(11) (S)-3-Hydroxydodecanoyl-CoA <=> 3-Oxododecanoyl-CoA. (S)-3-Hydroxydodecanoyl-CoA + NAD+ <=> 3-Oxododecanoyl-CoA + NADH + H+ (R04741, EC 1.1.1.211, 1.1.1.35). Catalysed by 3-hydroxyacyl-CoA dehydrogenase: 126810127; enoyl-CoA hydratase / 3-hydroxyacyl-CoA dehydrogenase / 3,2-trans-enoyl-CoA isomerase: 126831728; enoyl-CoA hydratase / long-chain 3-hydroxyacyl-CoA dehydrogenase: 126819774.
(12) 3-Oxododecanoyl-CoA <=> Decanoyl-CoA + Acetyl-CoA. Decanoyl-CoA + Acetyl-CoA <=> CoA + 3-Oxododecanoyl-CoA (R04742, EC 2.3.1.16). Catalysed by acetyl-CoA acyltransferase 2: 126820316; acetyl-CoA acyltransferase: 126819783; acetyl-CoA acyltransferase 1: 126832699.
(13) Decanoyl-CoA <=> trans-Dec-2-enoyl-CoA. Decanoyl-CoA + FAD <=> trans-Dec-2-enoyl-CoA + FADH2 (R04754, EC 1.3.3.6, 1.3.8.7, 1.3.8.8). Catalysed by acyl-CoA oxidase: 126832544; acyl-CoA dehydrogenase: 126827626; long-chain-acyl-CoA dehydrogenase: 126822511.
(14) trans-Dec-2-enoyl-CoA <=> (S)-Hydroxydecanoyl-CoA. (S)-Hydroxydecanoyl-CoA <=> trans-Dec-2-enoyl-CoA + H2O (R04744, EC 4.2.1.17). Catalysed by enoyl-CoA hydratase: 126811238; enoyl-CoA hydratase / 3-hydroxyacyl-CoA dehydrogenase / 3,2-trans-enoyl-CoA isomerase: 126831728; enoyl-CoA hydratase / long-chain 3-hydroxyacyl-CoA dehydrogenase: 126819774.
(15) (S)-Hydroxydecanoyl-CoA <=> 3-Oxodecanoyl-CoA. (S)-Hydroxydecanoyl-CoA + NAD+ <=> 3-Oxodecanoyl-CoA + NADH + H+ (R04743, EC 1.1.1.211, 1.1.1.35). Catalysed by 3-hydroxyacyl-CoA dehydrogenase: 126810127; enoyl-CoA hydratase / 3-hydroxyacyl-CoA dehydrogenase / 3,2-trans-enoyl-CoA isomerase: 126831728; enoyl-CoA hydratase / long-chain 3-hydroxyacyl-CoA dehydrogenase: 126819774.
(16) 3-Oxodecanoyl-CoA <=> Octanoyl-CoA + Acetyl-CoA. Octanoyl-CoA + Acetyl-CoA <=> CoA + 3-Oxodecanoyl-CoA (R03778, EC 2.3.1.16). Catalysed by acetyl-CoA acyltransferase 2: 126820316; acetyl-CoA acyltransferase: 126819783; acetyl-CoA acyltransferase 1: 126832699.
(17) Octanoyl-CoA <=> trans-Oct-2-enoyl-CoA. Octanoyl-CoA + FAD <=> trans-Oct-2-enoyl-CoA + FADH2 (R03777, EC 1.3.3.6, 1.3.8.7, 1.3.8.8). Catalysed by acyl-CoA oxidase: 126832544; acyl-CoA dehydrogenase: 126827626; long-chain-acyl-CoA dehydrogenase: 126822511.
(18) trans-Oct-2-enoyl-CoA <=> (S)-3-Hydroxyoctanoyl-CoA. (S)-3-Hydroxyoctanoyl-CoA <=> trans-Oct-2-enoyl-CoA + H2O (R04746, EC 4.2.1.17). Catalysed by enoyl-CoA hydratase: 126811238; enoyl-CoA hydratase / 3-hydroxyacyl-CoA dehydrogenase / 3,2-trans-enoyl-CoA isomerase: 126831728; enoyl-CoA hydratase / long-chain 3-hydroxyacyl-CoA dehydrogenase: 126819774.
(19) (S)-3-Hydroxyoctanoyl-CoA <=> 3-Oxooctanoyl-CoA. (S)-3-Hydroxyoctanoyl-CoA + NAD+ <=> 3-Oxooctanoyl-CoA + NADH + H+ (R04745, EC 1.1.1.211, 1.1.1.35). Catalysed by 3-hydroxyacyl-CoA dehydrogenase: 126810127; enoyl-CoA hydratase / 3-hydroxyacyl-CoA dehydrogenase / 3,2-trans-enoyl-CoA isomerase: 126831728; enoyl-CoA hydratase / long-chain 3-hydroxyacyl-CoA dehydrogenase: 126819774.
(20) 3-Oxooctanoyl-CoA <=> Hexanoyl-CoA + Acetyl-CoA. Hexanoyl-CoA + Acetyl-CoA <=> CoA + 3-Oxooctanoyl-CoA (R04747, EC 2.3.1.16). Catalysed by acetyl-CoA acyltransferase 2: 126820316; acetyl-CoA acyltransferase: 126819783; acetyl-CoA acyltransferase 1: 126832699.
(21) Hexanoyl-CoA <=> trans-Hex-2-enoyl-CoA. Hexanoyl-CoA + FAD <=> trans-Hex-2-enoyl-CoA + FADH2 (R04751, EC 1.3.3.6, 1.3.8.1, 1.3.8.5, 1.3.8.7, 1.3.8.8). Catalysed by acyl-CoA oxidase: 126832544; butyryl-CoA dehydrogenase: 126823205; acyl-CoA dehydrogenase: 126827626; long-chain-acyl-CoA dehydrogenase: 126822511; short-chain 2-methylacyl-CoA dehydrogenase: 126814668.
(22) trans-Hex-2-enoyl-CoA <=> (S)-Hydroxyhexanoyl-CoA. (S)-Hydroxyhexanoyl-CoA <=> trans-Hex-2-enoyl-CoA + H2O (R04749, EC 4.2.1.17). Catalysed by enoyl-CoA hydratase: 126811238; enoyl-CoA hydratase / 3-hydroxyacyl-CoA dehydrogenase / 3,2-trans-enoyl-CoA isomerase: 126831728; enoyl-CoA hydratase / long-chain 3-hydroxyacyl-CoA dehydrogenase: 126819774.
(23) (S)-Hydroxyhexanoyl-CoA <=> 3-Oxohexanoyl-CoA. (S)-Hydroxyhexanoyl-CoA + NAD+ <=> 3-Oxohexanoyl-CoA + NADH + H+ (R04748, EC 1.1.1.211, 1.1.1.35). Catalysed by 3-hydroxyacyl-CoA dehydrogenase: 126810127; enoyl-CoA hydratase / 3-hydroxyacyl-CoA dehydrogenase / 3,2-trans-enoyl-CoA isomerase: 126831728; enoyl-CoA hydratase / long-chain 3-hydroxyacyl-CoA dehydrogenase: 126819774.
(24) 3-Oxohexanoyl-CoA <=> Butanoyl-CoA + Acetyl-CoA. Acetyl-CoA + Butanoyl-CoA <=> CoA + 3-Oxohexanoyl-CoA (R01177, EC 2.3.1.16, 2.3.1.9). Catalysed by acetyl-CoA C-acetyltransferase: 126809704, 126812271; acetyl-CoA acyltransferase 2: 126820316; acetyl-CoA acyltransferase: 126819783; acetyl-CoA acyltransferase 1: 126832699.
(25) Butanoyl-CoA <=> Crotonoyl-CoA. Butanoyl-CoA + FAD <=> FADH2 + Crotonoyl-CoA (R01175, EC 1.3.3.6, 1.3.8.1, 1.3.8.7). Catalysed by acyl-CoA oxidase: 126832544; butyryl-CoA dehydrogenase: 126823205; acyl-CoA dehydrogenase: 126827626; short-chain 2-methylacyl-CoA dehydrogenase: 126814668.
(26) Crotonoyl-CoA <=> (S)-3-Hydroxybutanoyl-CoA. (S)-3-Hydroxybutanoyl-CoA <=> Crotonoyl-CoA + H2O (R03026, EC 4.2.1.17). Catalysed by enoyl-CoA hydratase: 126811238; enoyl-CoA hydratase / 3-hydroxyacyl-CoA dehydrogenase / 3,2-trans-enoyl-CoA isomerase: 126831728; enoyl-CoA hydratase / long-chain 3-hydroxyacyl-CoA dehydrogenase: 126819774.
(27) (S)-3-Hydroxybutanoyl-CoA <=> Acetoacetyl-CoA. (S)-3-Hydroxybutanoyl-CoA + NAD+ <=> Acetoacetyl-CoA + NADH + H+ (R01975, EC 1.1.1.35). Catalysed by 3-hydroxyacyl-CoA dehydrogenase: 126810127; enoyl-CoA hydratase / 3-hydroxyacyl-CoA dehydrogenase / 3,2-trans-enoyl-CoA isomerase: 126831728.
(28) Acetoacetyl-CoA <=> Acetyl-CoA. 2 Acetyl-CoA <=> CoA + Acetoacetyl-CoA (R00238, EC 2.3.1.16, 2.3.1.9). Catalysed by acetyl-CoA C-acetyltransferase: 126809704, 126812271; acetyl-CoA acyltransferase 2: 126820316; acetyl-CoA acyltransferase: 126819783; acetyl-CoA acyltransferase 1: 126832699.

Fatty acid elongation in mitochondria (module M00085, complete in this genome)
(1) Acyl-CoA + Acetyl-CoA => 3-Oxoacyl-CoA. Acyl-CoA + Acetyl-CoA <=> CoA + 3-Oxoacyl-CoA (R00391, EC 2.3.1.16). Catalysed by acetyl-CoA acyltransferase 2: 126820316; acetyl-CoA acyltransferase: 126819783.
(2) 3-Oxoacyl-CoA => (3S)-3-Hydroxyacyl-CoA. (3S)-3-Hydroxyacyl-CoA + NAD+ <=> 3-Oxoacyl-CoA + NADH + H+ (R01778, EC 1.1.1.211, 1.1.1.35). Catalysed by 3-hydroxyacyl-CoA dehydrogenase: 126810127; enoyl-CoA hydratase / long-chain 3-hydroxyacyl-CoA dehydrogenase: 126819774.
(3) (3S)-3-Hydroxyacyl-CoA => trans-2,3-Dehydroacyl-CoA. (3S)-3-Hydroxyacyl-CoA <=> trans-2,3-Dehydroacyl-CoA + H2O (R02685, EC 4.2.1.17). Catalysed by enoyl-CoA hydratase: 126811238; enoyl-CoA hydratase / long-chain 3-hydroxyacyl-CoA dehydrogenase: 126819774.
(4) trans-2,3-Dehydroacyl-CoA => Acyl-CoA. Acyl-CoA + NADP+ <=> trans-2,3-Dehydroacyl-CoA + NADPH + H+ (R07162, EC 1.3.1.38). Catalysed by mitochondrial enoyl-[acyl-carrier protein] reductase / trans-2-enoyl-CoA reductase: 126809800.
(5) From the substrate of step 1: Butanoyl-CoA + Acetyl-CoA <=> 3-Oxohexanoyl-CoA. Reaction R01177 (126809704, 126812271, 126820316, 126819783, 126832699), as in step 24 of module M00087.
(6) 3-Oxohexanoyl-CoA <=> (S)-Hydroxyhexanoyl-CoA. Reaction R04748 (126810127, 126831728, 126819774), as in step 23 of module M00087.
(7) (S)-Hydroxyhexanoyl-CoA <=> trans-Hex-2-enoyl-CoA. Reaction R04749 (126811238, 126831728, 126819774), as in step 22 of module M00087.
(8) trans-Hex-2-enoyl-CoA <=> Hexanoyl-CoA. trans-Hex-2-enoyl-CoA + NADPH + H+ <=> Hexanoyl-CoA + NADP+ (R06985, EC 1.3.1.38). Catalysed by mitochondrial enoyl-[acyl-carrier protein] reductase / trans-2-enoyl-CoA reductase: 126809800.
(9) Hexanoyl-CoA + Acetyl-CoA <=> 3-Oxooctanoyl-CoA. Reaction R04747 (126820316, 126819783, 126832699), as in step 20 of module M00087.
(10) 3-Oxooctanoyl-CoA <=> (S)-3-Hydroxyoctanoyl-CoA. Reaction R04745 (126810127, 126831728, 126819774), as in step 19 of module M00087.
(11) (S)-3-Hydroxyoctanoyl-CoA <=> trans-Oct-2-enoyl-CoA. Reaction R04746 (126811238, 126831728, 126819774), as in step 18 of module M00087.
(12) trans-Oct-2-enoyl-CoA <=> Octanoyl-CoA. Octanoyl-CoA + NADP+ <=> trans-Oct-2-enoyl-CoA + NADPH + H+ (R03776, EC 1.3.1.38). Catalysed by mitochondrial enoyl-[acyl-carrier protein] reductase / trans-2-enoyl-CoA reductase: 126809800.
(13) Octanoyl-CoA + Acetyl-CoA <=> 3-Oxodecanoyl-CoA. Reaction R03778 (126820316, 126819783, 126832699), as in step 16 of module M00087.
(14) 3-Oxodecanoyl-CoA <=> (S)-Hydroxydecanoyl-CoA. Reaction R04743 (126810127, 126831728, 126819774), as in step 15 of module M00087.
(15) (S)-Hydroxydecanoyl-CoA <=> trans-Dec-2-enoyl-CoA. Reaction R04744 (126811238, 126831728, 126819774), as in step 14 of module M00087.
(16) trans-Dec-2-enoyl-CoA <=> Decanoyl-CoA. Decanoyl-CoA + NADP+ <=> trans-Dec-2-enoyl-CoA + NADPH + H+ (R04753, EC 1.3.1.38). Catalysed by mitochondrial enoyl-[acyl-carrier protein] reductase / trans-2-enoyl-CoA reductase: 126809800.
(17) Decanoyl-CoA + Acetyl-CoA <=> 3-Oxododecanoyl-CoA. Reaction R04742 (126820316, 126819783, 126832699), as in step 12 of module M00087.
(18) 3-Oxododecanoyl-CoA <=> (S)-3-Hydroxydodecanoyl-CoA. Reaction R04741 (126810127, 126831728, 126819774), as in step 11 of module M00087.
(19) (S)-3-Hydroxydodecanoyl-CoA <=> 2-trans-Dodecenoyl-CoA. Reaction R04170 (126811238, 126831728, 126819774), as in step 10 of module M00087.
(20) 2-trans-Dodecenoyl-CoA <=> Lauroyl-CoA. Lauroyl-CoA + NADP+ <=> 2-trans-Dodecenoyl-CoA + NADPH + H+ (R03856, EC 1.3.1.38). Catalysed by mitochondrial enoyl-[acyl-carrier protein] reductase / trans-2-enoyl-CoA reductase: 126809800.
(21) Lauroyl-CoA + Acetyl-CoA <=> 3-Oxotetradecanoyl-CoA. Reaction R03858 (126820316, 126819783, 126832699), as in step 8 of module M00087.
(22) 3-Oxotetradecanoyl-CoA <=> (S)-3-Hydroxytetradecanoyl-CoA. Reaction R04739 (126810127, 126831728, 126819774), as in step 7 of module M00087.
(23) (S)-3-Hydroxytetradecanoyl-CoA <=> trans-Tetradec-2-enoyl-CoA. Reaction R04740 (126811238, 126831728, 126819774), as in step 6 of module M00087.
(24) trans-Tetradec-2-enoyl-CoA <=> Tetradecanoyl-CoA. Tetradecanoyl-CoA + NADP+ <=> trans-Tetradec-2-enoyl-CoA + NADPH + H+ (R03989, EC 1.3.1.38). Catalysed by mitochondrial enoyl-[acyl-carrier protein] reductase / trans-2-enoyl-CoA reductase: 126809800.
(25) Tetradecanoyl-CoA + Acetyl-CoA <=> 3-Oxopalmitoyl-CoA. Reaction R03991 (126820316, 126819783, 126832699), as in step 4 of module M00087.
(26) 3-Oxopalmitoyl-CoA <=> (S)-3-Hydroxyhexadecanoyl-CoA. Reaction R04737 (126810127, 126831728, 126819774), as in step 3 of module M00087.
(27) (S)-3-Hydroxyhexadecanoyl-CoA <=> trans-Hexadec-2-enoyl-CoA. Reaction R04738 (126811238, 126831728, 126819774), as in step 2 of module M00087.
(28) trans-Hexadec-2-enoyl-CoA <=> Palmitoyl-CoA. Palmitoyl-CoA + NADP+ <=> trans-Hexadec-2-enoyl-CoA + NADPH + H+ (R01278, EC 1.3.1.38). Catalysed by mitochondrial enoyl-[acyl-carrier protein] reductase / trans-2-enoyl-CoA reductase: 126809800.

Cholesterol biosynthesis, FPP => cholesterol (module M00101, complete in this genome)
(1) trans,trans-Farnesyl diphosphate <=> Presqualene diphosphate. 2 trans,trans-Farnesyl diphosphate <=> Diphosphate + Presqualene diphosphate (R00702, EC 2.5.1.21). Catalysed by farnesyl-diphosphate farnesyltransferase: 126808706.
(2) Presqualene diphosphate <=> Squalene. Presqualene diphosphate + NADPH + H+ <=> Diphosphate + Squalene + NADP+ (R02872, EC 2.5.1.21). Catalysed by farnesyl-diphosphate farnesyltransferase: 126808706.
(3) Squalene <=> (S)-2,3-Epoxysqualene. Squalene + Oxygen + [Reduced NADPH---hemoprotein reductase] <=> (S)-2,3-Epoxysqualene + [Oxidized NADPH---hemoprotein reductase] + H2O (R02874, EC 1.14.14.17). Catalysed by squalene monooxygenase: 126818038.
(4) (S)-2,3-Epoxysqualene <=> Lanosterol (R03199, EC 5.4.99.7). Catalysed by lanosterol synthase: 126807860.
(5) Lanosterol <=> 4,4-Dimethyl-5alpha-cholesta-8,14,24-trien-3beta-ol. Lanosterol + 3 [Reduced NADPH---hemoprotein reductase] + 3 Oxygen <=> 4,4-Dimethyl-5alpha-cholesta-8,14,24-trien-3beta-ol + Formate + 3 [Oxidized NADPH---hemoprotein reductase] + 4 H2O (R05640, EC 1.14.14.154). Catalysed by sterol 14alpha-demethylase: 126814734.
(6) 4,4-Dimethyl-5alpha-cholesta-8,14,24-trien-3beta-ol <=> 14-Demethyllanosterol. 14-Demethyllanosterol + NADP+ <=> 4,4-Dimethyl-5alpha-cholesta-8,14,24-trien-3beta-ol + NADPH + H+ (R05639, EC 1.3.1.70). Catalysed by Delta14-sterol reductase (lamin-B receptor): 126821244.
(7) 14-Demethyllanosterol <=> 4alpha-Methylzymosterol-4-carboxylate. 14-Demethyllanosterol + 6 Ferrocytochrome b5 + 3 Oxygen + 6 H+ <=> 4alpha-Methylzymosterol-4-carboxylate + 6 Ferricytochrome b5 + 4 H2O (R07509, EC 1.14.18.9). Catalysed by methylsterol monooxygenase: 126821465.
(8) 4alpha-Methylzymosterol-4-carboxylate <=> 3-Keto-4-methylzymosterol. 4alpha-Methylzymosterol-4-carboxylate + NADP+ <=> 3-Keto-4-methylzymosterol + NADPH + H+ + CO2 (R07494, EC 1.1.1.170). Catalysed by sterol-4alpha-carboxylate 3-dehydrogenase (decarboxylating): 126831148.
(9) 3-Keto-4-methylzymosterol <=> 4alpha-Methylzymosterol. 3-Keto-4-methylzymosterol + NADPH + H+ <=> 4alpha-Methylzymosterol + NADP+ (R07495, EC 1.1.1.270). Catalysed by 17beta-estradiol 17-dehydrogenase / 3beta-hydroxysteroid 3-dehydrogenase: 126807655.
(10) 4alpha-Methylzymosterol <=> 4alpha-Carboxy-5alpha-cholesta-8,24-dien-3beta-ol. 4alpha-Methylzymosterol + 6 Ferrocytochrome b5 + 3 Oxygen + 6 H+ <=> 4alpha-Carboxy-5alpha-cholesta-8,24-dien-3beta-ol + 6 Ferricytochrome b5 + 4 H2O (R12403, EC 1.14.18.9). Catalysed by methylsterol monooxygenase: 126821465.
(11) 4alpha-Carboxy-5alpha-cholesta-8,24-dien-3beta-ol <=> Zymosterone. 4alpha-Carboxy-5alpha-cholesta-8,24-dien-3beta-ol + NADP+ <=> Zymosterone + NADPH + H+ + CO2 (R12404, EC 1.1.1.170). Catalysed by sterol-4alpha-carboxylate 3-dehydrogenase (decarboxylating): 126831148.
(12) Zymosterone <=> Zymosterol. Zymosterone + NADPH + H+ <=> Zymosterol + NADP+ (R12405, EC 1.1.1.270). Catalysed by 17beta-estradiol 17-dehydrogenase / 3beta-hydroxysteroid 3-dehydrogenase: 126807655.
(13) Zymosterol <=> 5alpha-Cholest-8-en-3beta-ol. Zymosterol + NADPH + H+ <=> 5alpha-Cholest-8-en-3beta-ol + NADP+ (R07498, EC 1.3.1.72). Catalysed by Delta24-sterol reductase: 126817292.
(14) 5alpha-Cholest-8-en-3beta-ol <=> Lathosterol. Lathosterol <=> 5alpha-Cholest-8-en-3beta-ol (R03353, EC 5.3.3.5). Catalysed by cholestenol Delta-isomerase: 126827192.
(15) Lathosterol <=> 7-Dehydrocholesterol. Lathosterol + 2 Ferrocytochrome b5 + Oxygen + 2 H+ <=> 7-Dehydrocholesterol + 2 Ferricytochrome b5 + 2 H2O (R07215, EC 1.14.19.20). Catalysed by Delta7-sterol 5-desaturase: 126830672.
(16) 7-Dehydrocholesterol <=> Cholesterol. Cholesterol + NAD+ <=> 7-Dehydrocholesterol + NADH + H+ (R01451, EC 1.3.1.21). Catalysed by 7-dehydrocholesterol reductase: 126817380. Alternatively: Cholesterol + NADP+ <=> 7-Dehydrocholesterol + NADPH + H+ (R01456, EC 1.3.1.21). Catalysed by 7-dehydrocholesterol reductase: 126817380.

N-glycan precursor biosynthesis (module M00055, complete in this genome)
(1) Dolichyl phosphate <=> N-Acetyl-D-glucosaminyldiphosphodolichol. UDP-N-acetyl-alpha-D-glucosamine + Dolichyl phosphate <=> UMP + N-Acetyl-D-glucosaminyldiphosphodolichol (R05969, EC 2.7.8.15). Catalysed by UDP-N-acetylglucosamine--dolichyl-phosphate N-acetylglucosaminephosphotransferase: 126830067.
(2) N-Acetyl-D-glucosaminyldiphosphodolichol <=> N,N'-Chitobiosyldiphosphodolichol. UDP-N-acetyl-D-glucosamine + N-Acetyl-D-glucosaminyldiphosphodolichol <=> UDP + N,N'-Chitobiosyldiphosphodolichol (R05970, EC 2.4.1.141). Catalysed by beta-1,4-N-acetylglucosaminyltransferase: 126816030; beta-1,4-N-acetylglucosaminyltransferase: 126817703.
(3) N,N'-Chitobiosyldiphosphodolichol <=> (GlcNAc)2 (Man)1 (PP-Dol)1. GDP-D-mannose + N,N'-Chitobiosyldiphosphodolichol <=> GDP + G00003 (R05972, EC 2.4.1.142). Catalysed by beta-1,4-mannosyltransferase: 126812448.
(4) (GlcNAc)2 (Man)1 (PP-Dol)1 <=> (GlcNAc)2 (Man)2 (PP-Dol)1. GDP-D-mannose + G00003 <=> GDP + G00004 (R05973, EC 2.4.1.132). Catalysed by alpha-1,3/alpha-1,6-mannosyltransferase: 126817836.
(5) (GlcNAc)2 (Man)2 (PP-Dol)1 <=> (GlcNAc)2 (Man)3 (PP-Dol)1. GDP-D-mannose + G00004 <=> GDP + G00005 (R06238, EC 2.4.1.257). Catalysed by alpha-1,3/alpha-1,6-mannosyltransferase: 126817836.
(6) (GlcNAc)2 (Man)3 (PP-Dol)1 <=> (GlcNAc)2 (Man)4 (PP-Dol)1. G00005 + GDP-D-mannose <=> G10526 + GDP (R06127, EC 2.4.1.131). Catalysed by alpha-1,2-mannosyltransferase: 126830850.
(7) (GlcNAc)2 (Man)4 (PP-Dol)1 <=> (GlcNAc)2 (Man)5 (PP-Dol)1. G10526 + GDP-D-mannose <=> G00006 + GDP (R06128, EC 2.4.1.131). Catalysed by alpha-1,2-mannosyltransferase: 126830850.
(8) (GlcNAc)2 (Man)5 (PP-Dol)1 <=> (GlcNAc)2 (Man)6 (PP-Dol)1. Dolichyl phosphate D-mannose + G00006 <=> Dolichyl phosphate + G10595 (R06258, EC 2.4.1.258). Catalysed by alpha-1,3-mannosyltransferase: 126826692.
(9) (GlcNAc)2 (Man)6 (PP-Dol)1 <=> (GlcNAc)2 (Man)7 (PP-Dol)1. Dolichyl phosphate D-mannose + G10595 <=> Dolichyl phosphate + G10596 (R06259, EC 2.4.1.259). Catalysed by alpha-1,2-mannosyltransferase: 126808894.
(10) (GlcNAc)2 (Man)7 (PP-Dol)1 <=> (GlcNAc)2 (Man)8 (PP-Dol)1. Dolichyl phosphate D-mannose + G10596 <=> Dolichyl phosphate + G10597 (R06260, EC 2.4.1.260). Catalysed by alpha-1,6-mannosyltransferase: 126826883.
(11) (GlcNAc)2 (Man)8 (PP-Dol)1 <=> (GlcNAc)2 (Man)9 (PP-Dol)1. Dolichyl phosphate D-mannose + G10597 <=> Dolichyl phosphate + G00007 (R06261, EC 2.4.1.261). Catalysed by alpha-1,2-mannosyltransferase: 126808894.
(12) From the substrate of step 1: Dolichyl phosphate <=> Dolichyl beta-D-glucosyl phosphate. UDP-glucose + Dolichyl phosphate <=> UDP + Dolichyl beta-D-glucosyl phosphate (R01005, EC 2.4.1.117). Catalysed by dolichyl-phosphate beta-glucosyltransferase: 130010874.
(13) Dolichyl beta-D-glucosyl phosphate + (GlcNAc)2 (Man)9 (PP-Dol)1 <=> (Glc)1 (GlcNAc)2 (Man)9 (PP-Dol)1. Dolichyl D-glucosyl phosphate + G00007 <=> Dolichyl phosphate + G10598 (R06262, EC 2.4.1.267). Catalysed by alpha-1,3-glucosyltransferase: 126818491.
(14) (Glc)1 (GlcNAc)2 (Man)9 (PP-Dol)1 <=> (Glc)2 (GlcNAc)2 (Man)9 (PP-Dol)1. Dolichyl D-glucosyl phosphate + G10598 <=> Dolichyl phosphate + G10599 (R06263, EC 2.4.1.265). Catalysed by alpha-1,3-glucosyltransferase: 126829330.
